A KEGG organism pathway
Organism: Candidatus Nitrosopumilus sediminis (Prokaryotes > Archaea > Nitrososphaerota > Nitrosopumilus)
The steps and any description are KEGG's general ones. This genome's genes are matched to them by orthology.

## Reaction sequence 1
(1) UMP <=> UDP. ATP + UMP <=> ADP + UDP (R00158, EC 2.7.4.22). Catalysed by uridylate kinase: NSED_09075.
(2) UDP <=> UTP. ATP + UDP <=> ADP + UTP (R00156, EC 2.7.4.6). Catalysed by nucleoside-diphosphate kinase: NSED_00965.
(3) UTP => CTP. ATP + UTP + Ammonia <=> ADP + Orthophosphate + CTP (R00571, EC 6.3.4.2). Catalysed by CTP synthase: pyrG (NSED_05135). Alternatively: ATP + UTP + L-Glutamine + H2O <=> ADP + Orthophosphate + CTP + L-Glutamate (R00573, EC 6.3.4.2). Catalysed by CTP synthase: pyrG.
(4) CTP <=> CDP. ATP + CDP <=> ADP + CTP (R00570, EC 2.7.4.6). Catalysed by nucleoside-diphosphate kinase: NSED_00965.

## Reaction sequence 2
(1) IMP => N6-(1,2-Dicarboxyethyl)-AMP. GTP + IMP + L-Aspartate <=> GDP + Orthophosphate + N6-(1,2-Dicarboxyethyl)-AMP (R01135, EC 6.3.4.4). Catalysed by adenylosuccinate synthase: NSED_07795.
(2) N6-(1,2-Dicarboxyethyl)-AMP => AMP. N6-(1,2-Dicarboxyethyl)-AMP <=> Fumarate + AMP (R01083, EC 4.3.2.2). Catalysed by adenylosuccinate lyase: NSED_08020.
(3) AMP <=> ADP. ATP + AMP <=> 2 ADP (R00127, EC 2.7.4.3). Catalysed by adenylate kinase: NSED_01950; adenylate kinase: NSED_08440.
(4) ADP <=> ATP. ATP + NDP <=> ADP + Nucleoside triphosphate (R00331, EC 2.7.4.6). Catalysed by nucleoside-diphosphate kinase: NSED_00965.

## Reaction sequence 3
(1) ADP => dADP. dADP + Thioredoxin disulfide + H2O <=> Thioredoxin + ADP (R02017, EC 1.17.4.1). Catalysed by ribonucleoside-diphosphate reductase alpha chain: NSED_08870.
(2) dADP <=> dATP. ATP + dADP <=> ADP + dATP (R01137, EC 2.7.4.6). Catalysed by nucleoside-diphosphate kinase: NSED_00965.
(3) New starting compound: GDP => dGDP. dGDP + Thioredoxin disulfide + H2O <=> GDP + Thioredoxin (R02019, EC 1.17.4.1). Catalysed by ribonucleoside-diphosphate reductase alpha chain: NSED_08870.
(4) dGDP <=> dGTP. ATP + dGDP <=> ADP + dGTP (R01857, EC 2.7.4.6). Catalysed by nucleoside-diphosphate kinase: NSED_00965.
(5) New starting compound: CDP => dCDP. dCDP + Thioredoxin disulfide + H2O <=> Thioredoxin + CDP (R02024, EC 1.17.4.1). Catalysed by ribonucleoside-diphosphate reductase alpha chain: NSED_08870.
(6) dCDP <=> dCTP. ATP + dCDP <=> ADP + dCTP (R02326, EC 2.7.4.6). Catalysed by nucleoside-diphosphate kinase: NSED_00965.
(7) New starting compound: UDP <=> dUDP. dUDP + Thioredoxin disulfide + H2O <=> Thioredoxin + UDP (R02018, EC 1.17.4.1). Catalysed by ribonucleoside-diphosphate reductase alpha chain: NSED_08870.
(8) dUDP <=> dUTP. ATP + dUDP <=> ADP + dUTP (R02331, EC 2.7.4.6). Catalysed by nucleoside-diphosphate kinase: NSED_00965.

## Reaction sequence 4 (genes listed for only part of it)
(1) IMP => Xanthosine 5'-phosphate. IMP + NAD+ + H2O <=> Xanthosine 5'-phosphate + NADH + H+ (R01130, EC 1.1.1.205). Catalysed by IMP dehydrogenase: NSED_00660.
(2) Xanthosine 5'-phosphate => GMP. ATP + Xanthosine 5'-phosphate + Ammonia <=> AMP + Diphosphate + GMP (R01230, EC 6.3.5.2). Catalysed by GMP synthase (glutamine-hydrolysing): NSED_00035, guaA (NSED_00640). Alternatively: ATP + Xanthosine 5'-phosphate + L-Glutamine + H2O <=> AMP + Diphosphate + GMP + L-Glutamate (R01231, EC 6.3.5.2). Catalysed by GMP synthase (glutamine-hydrolysing): NSED_00035, guaA.
(3) GMP <=> GDP. Reaction R00332. No gene is listed for this step.
(4) GDP <=> GTP. ATP + GDP <=> ADP + GTP (R00330, EC 2.7.4.6). Catalysed by nucleoside-diphosphate kinase: NSED_00965.

## Further reactions
* dTMP => dTDP. ATP + dTMP <=> ADP + dTDP (R02094, EC 2.7.4.9). Catalysed by dTMP kinase: NSED_09085.
* dTDP <=> dTTP. ATP + dTDP <=> ADP + dTTP (R02093, EC 2.7.4.6). Catalysed by nucleoside-diphosphate kinase: NSED_00965.
* Adenine <=> AMP. AMP + Diphosphate <=> Adenine + 5-Phospho-alpha-D-ribose 1-diphosphate (R00190, EC 2.4.2.7). Catalysed by adenine phosphoribosyltransferase: NSED_07590.
* Adenine => Hypoxanthine. Adenine + H2O <=> Hypoxanthine + Ammonia (R01244, EC 3.5.4.2). Catalysed by adenine deaminase: NSED_00615.
* CMP <=> CDP. ATP + CMP <=> ADP + CDP (R00512, EC 2.7.4.25). Catalysed by CMP/dCMP kinase: NSED_01960.
* dCMP => dUMP. dCMP + H2O <=> dUMP + Ammonia (R01663, EC 3.5.4.12). Catalysed by dCMP deaminase: NSED_05400.
* dUMP => dUDP. ATP + dUMP <=> ADP + dUDP (R02098, EC 2.7.4.9). Catalysed by dTMP kinase: NSED_09085.
* dCMP <=> dCDP. ATP + dCMP <=> ADP + dCDP (R01665, EC 2.7.4.25). Catalysed by CMP/dCMP kinase: NSED_01960.
* ATP => dATP. ATP + Formate <=> dATP + CO2 + H2O (R11634, EC 1.1.98.6). Catalysed by ribonucleoside-triphosphate reductase (formate): NSED_08875.
* GTP => dGTP. GTP + Formate <=> dGTP + CO2 + H2O (R11633, EC 1.1.98.6). Catalysed by ribonucleoside-triphosphate reductase (formate): NSED_08875.
* UTP => dUTP. UTP + Formate <=> dUTP + CO2 + H2O (R11635, EC 1.1.98.6). Catalysed by ribonucleoside-triphosphate reductase (formate): NSED_08875.
* CTP => dCTP. CTP + Formate <=> dCTP + CO2 + H2O (R11636, EC 1.1.98.6). Catalysed by ribonucleoside-triphosphate reductase (formate): NSED_08875.
* XTP => Xanthosine 5'-phosphate. XTP + H2O <=> Xanthosine 5'-phosphate + Diphosphate (R02720, EC 3.6.1.66). Catalysed by XTP/dITP diphosphohydrolase: NSED_08415.
* dIDP <=> dITP. ATP + dIDP <=> ADP + dITP (R03530, EC 2.7.4.6). Catalysed by nucleoside-diphosphate kinase: NSED_00965.
* dITP => 2'-Deoxyinosine 5'-phosphate. dITP + H2O <=> 2'-Deoxyinosine 5'-phosphate + Diphosphate (R03531, EC 3.6.1.66). Catalysed by XTP/dITP diphosphohydrolase: NSED_08415.
* IDP <=> ITP. ATP + IDP <=> ADP + ITP (R00722, EC 2.7.4.6). Catalysed by nucleoside-diphosphate kinase: NSED_00965.
* dAMP <=> dADP. ATP + dAMP <=> ADP + dADP (R01547, EC 2.7.4.3). Catalysed by adenylate kinase: NSED_01950; adenylate kinase: NSED_08440.

The pathway described above: Nucleotide metabolism - Candidatus Nitrosopumilus sediminis
KEGG pathway nir01232
Class: Pathway map

## Modules complete in this genome
* Adenine ribonucleotide biosynthesis, IMP => ADP,ATP (M00049)
* Pyrimidine ribonucleotide biosynthesis, UMP => UDP/UTP,CDP/CTP (M00052)
